Terpenoid backbone biosynthesis in Helicobacter pylori UM066
Subsystem of 1321940.5 (emmamglass/PATHGENN), a genome-scale metabolic model of Helicobacter pylori UM066. It holds 10 reactions and 10 genes.
The model file names no subsystems; reactions are grouped by the subsystem or pathway that their identifiers have in BiGG, VMH, KEGG or MetaCyc, so a group may be only a fragment of its pathway.
Gene identifiers with a prefix, such as hpyu:K751_00575, appear to be sequence matches in KEGG and can belong to other species.

- 4--cytidine5-diphospho-2-C-methyl-D-erythritol + ATP ⇌ 2-phospho-4--cytidine5-diphospho-2-C-methyl-D-erythritol + ADP + H+ in the cytosol. Cdp-Me Kinase (EC 2.7.1.148), encoded by hpyu:K751_00575.
- 2-C-methyl-D-erythritol2-4-cyclodiphosphate + 2 H+ + 2 Reducedferredoxin ⇌ 1-Hydroxy-2-methyl-2-butenyl 4-diphosphate + H2O + 2 Oxidizedferredoxin in the cytosol. (E)-4-hydroxy-3-methylbut-2-en-1-yl-diphosphate:oxidized ferredoxin (EC 1.17.7.1), encoded by hpj:jhp_0569 or hpa:HPAG1_0608.
- NADH + H+ + 1-Hydroxy-2-methyl-2-butenyl 4-diphosphate → DMAPP + H2O + NAD in the cytosol. (E)-4-hydroxy-3-methylbut-2-en-1-yl diphosphate reductase (EC 1.17.1.2), encoded by piv:NCTC13079_00754 or hex:HPF57_1017.
- Isopentenyldiphosphate + DMAPP → PPi + H+ + Geranyldiphosphate in the cytosol. (2E,6E)-farnesyl diphosphate synthetase (EC 2.5.1.1), encoded by hpyu:K751_02810.
- Geranyldiphosphate + Isopentenyldiphosphate → PPi + H+ + Farnesyldiphosphate in the cytosol. (2E,6E)-farnesyl diphosphate synthase (EC 2.5.1.10), encoded by hpyu:K751_02810.
- Farnesyldiphosphate + 5 Isopentenyldiphosphate → Farnesylfarnesylgeraniol + 5 PPi + 5 H+ in the cytosol. (2E,6E)-Farnesyl-Diphosphate:Isopentenyl-Diphosphate Farnesyltranstransferase (Adding 5 Isopentenyl Units) (EC 2.5.1.90), encoded by hpyu:K751_06235.
- NADPH + H+ + 1-Hydroxy-2-methyl-2-butenyl 4-diphosphate → H2O + NADP + Isopentenyldiphosphate in the cytosol. (E)-4-hydroxy-3-methylbut-2-en-1-yl diphosphate reductase (EC 1.17.1.2), encoded by piv:NCTC13079_00754 or hex:HPF57_1017.
- 7 Isopentenyldiphosphate + trans,trans,cis-Geranylgeranyl diphosphate → Bactoprenyl diphosphate + 7 PPi + 7 H+ in the cytosol. Di-Trans,Poly-Cis-Decaprenyl-Diphosphate:Isopentenyl-Diphosphate (EC 2.5.1.31), encoded by hen:HPSNT_06115.
- CMP + 2-C-methyl-D-erythritol2-4-cyclodiphosphate → 2-phospho-4--cytidine5-diphospho-2-C-methyl-D-erythritol in the cytosol. 2-C-methyl-D-erythritol 2,4-cyclodiphosphate synthase (EC 4.6.1.12), encoded by hpyu:K751_05315.
- 2-C-methyl-D-erythritol4-phosphate + NADP ⇌ NADPH + H+ + 1-deoxy-D-xylulose5-phosphate in the cytosol. 1-Deoxy-D-xylulose-5-phosphate isomeroreductase (EC 1.1.1.267), encoded by hpyu:K751_06360.